Cardiolipin Biosynthesis CL(i-12:0/a-17:0/a-13:0/i-16:0)[rac] (SMP0546609)

Organism: Bos taurus
Category: Metabolite Pathway / Metabolic
Propagated by homology from SMP0367132

Summary:
Cardiolipin (CL) is an important component of the inner mitochondrial membrane where it constitutes about 20% of the total lipid composition. It is essential for the optimal function of numerous enzymes that are involved in mitochondrial energy metabolism (Wikipedia). Cardiolipin biosynthesis occurs mainly in the mitochondria, but there also exists an alternative synthesis route for CDP-diacylglycerol that takes place in the endoplasmic reticulum. This second route may supplement this pathway. All membrane-localized enzymes are coloured dark green in the image. First, dihydroxyacetone phosphate (or glycerone phosphate) from glycolysis is used by the cytosolic enzyme glycerol-3-phosphate dehydrogenase [NAD(+)] to synthesize sn-glycerol 3-phosphate. Second, the mitochondrial outer membrane enzyme glycerol-3-phosphate acyltransferase esterifies an acyl-group to the sn-1 position of sn-glycerol 3-phosphate to form 1-acyl-sn-glycerol 3-phosphate (lysophosphatidic acid or LPA). Third, the enzyme 1-acyl-sn-glycerol-3-phosphate acyltransferase converts LPA into phosphatidic acid (PA or 1,2-diacyl-sn-glycerol 3-phosphate) by esterifying an acyl-group to the sn-2 position of the glycerol backbone. PA is then transferred to the inner mitochondrial membrane to continue cardiolipin synthesis. Fourth, magnesium-dependent phosphatidate cytidylyltransferase catalyzes the conversion of PA into CDP-diacylglycerol. Fifth, CDP-diacylglycerol--glycerol-3-phosphate 3-phosphatidyltransferase synthesizes phosphatidylglycerophosphate (PGP). Sixth, phosphatidylglycerophosphatase and protein-tyrosine phosphatase dephosphorylates PGP to form phosphatidylglycerol (PG). Last, cardiolipin synthase catalyzes the synthesis of cardiolipin by transferring a phosphatidyl group from a second CDP-diacylglycerol to PG. It requires a divalent metal cation cofactor.

Proteins:
Glycerol-3-phosphate dehydrogenase [NAD(+)], cytoplasmic (GPD1, Q5EA88); Glycerol-3-phosphate dehydrogenase [NAD(+)], cytoplasmic (GPD1, Q2HJE6); Phosphatidate cytidylyltransferase 2 (CDS2, A0JNC1); CDP-diacylglycerol--glycerol-3-phosphate 3-phosphatidyltransferase, mitochondrial (PGS1, Q2KJ28); Glycerol-3-phosphate acyltransferase; 1-Acyl-sn-glycerol-3-phosphate acyltransferase epsilon; Phosphatidylglycerophosphatase and protein-tyrosine phosphatase 1; Cardiolipin synthase

Genes in the diagram:
GPAM, AGPAT4, PTPMT1, CRLS1

Metabolites:
Anteisoheptadecanoyl-CoA; CDP-DG(a-13:0/i-16:0); CDP-DG(i-12:0/a-17:0); Coenzyme A; Cytidine monophosphate; Cytidine triphosphate; Dihydroxyacetone phosphate; Glycerol 3-phosphate; Hydrogen Ion; Isododecanoyl-CoA; LysoPA(i-12:0/0:0); NAD; NADH; PA(i-12:0/a-17:0); PG(16:0/16:0); PGP(i-12:0/a-17:0); Phosphate; Pyrophosphate; Water

Reactions among these elements:
1. Dihydroxyacetone phosphate + NADH => Glycerol 3-phosphate + NAD; enzyme: Glycerol-3-phosphate dehydrogenase [NAD(+)], cytoplasmic (GPD1)
2. Isododecanoyl-CoA + Glycerol 3-phosphate => Coenzyme A + LysoPA(i-12:0/0:0); enzyme: Glycerol-3-phosphate acyltransferase
3. LysoPA(i-12:0/0:0) + Anteisoheptadecanoyl-CoA => PA(i-12:0/a-17:0) + Coenzyme A; enzyme: 1-Acyl-sn-glycerol-3-phosphate acyltransferase epsilon
4. Cytidine triphosphate + PA(i-12:0/a-17:0) => Pyrophosphate + CDP-DG(i-12:0/a-17:0); enzyme: Phosphatidate cytidylyltransferase 2
5. CDP-DG(i-12:0/a-17:0) + Glycerol 3-phosphate => PGP(i-12:0/a-17:0) + Cytidine monophosphate; enzyme: CDP-diacylglycerol--glycerol-3-phosphate 3-phosphatidyltransferase, mitochondrial

References:
PMID 16305752, PMID 16276094, PMID 19393038